# Fatty acid biosynthesis - Bacillus anthracis Sterne
KEGG pathway bat00061
Organism: Bacillus anthracis Sterne (Prokaryotes > Bacteria > Bacilli > Bacillus)
Derived from the reference map by orthology, which does not show that the pathway is active here.
Class: Metabolism > Lipid metabolism

Fatty acid biosynthesis, elongation (module M00083, complete in this genome):
(1) Acetyl-[acyl-carrier protein] + Malonyl-[acyl-carrier protein] => Acetoacetyl-[acp]. Acetyl-[acyl-carrier protein] + Malonyl-[acyl-carrier protein] <=> Acetoacetyl-[acp] + CO2 + Acyl-carrier protein (R04355, EC 2.3.1.179). Catalysed by 3-oxoacyl-[acyl-carrier-protein] synthase II: BAS1096.
(2) Acetoacetyl-[acp] <=> (3R)-3-Hydroxybutanoyl-[acyl-carrier protein]. (3R)-3-Hydroxybutanoyl-[acyl-carrier protein] + NADP+ <=> Acetoacetyl-[acp] + NADPH + H+ (R04533, EC 1.1.1.100). Catalysed by 3-oxoacyl-[acyl-carrier protein] reductase: BAS3188, BAS3349, BAS3702, BAS4522, BAS3138, BAS3635, BAS1712, BAS2979, BAS0174.
(3) (3R)-3-Hydroxybutanoyl-[acyl-carrier protein] <=> But-2-enoyl-[acyl-carrier protein]. (3R)-3-Hydroxybutanoyl-[acyl-carrier protein] <=> But-2-enoyl-[acyl-carrier protein] + H2O (R04428, EC 4.2.1.59). Catalysed by 3-hydroxyacyl-[acyl-carrier-protein] dehydratase: BAS2701, BAS5116.
(4) But-2-enoyl-[acyl-carrier protein] <=> Butyryl-[acp]. Butyryl-[acp] + NAD+ <=> But-2-enoyl-[acyl-carrier protein] + NADH + H+ (R04429, EC 1.3.1.9). Catalysed by enoyl-[acyl-carrier protein] reductase I: BAS1139. Alternatively: Butyryl-[acp] + NADP+ <=> But-2-enoyl-[acyl-carrier protein] + NADPH + H+ (R04430, EC 1.3.1.10). Catalysed by enoyl-[acyl-carrier protein] reductase I: BAS1139.
(5) Butyryl-[acp] + Malonyl-[acyl-carrier protein] => 3-Oxohexanoyl-[acp]. Butyryl-[acp] + Malonyl-[acyl-carrier protein] <=> 3-Oxohexanoyl-[acp] + CO2 + Acyl-carrier protein (R04952, EC 2.3.1.179). Catalysed by 3-oxoacyl-[acyl-carrier-protein] synthase II: BAS1096.
(6) 3-Oxohexanoyl-[acp] <=> (3R)-3-Hydroxyhexanoyl-[acyl-carrier protein]. (3R)-3-Hydroxyhexanoyl-[acyl-carrier protein] + NADP+ <=> 3-Oxohexanoyl-[acp] + NADPH + H+ (R04953, EC 1.1.1.100). Catalysed by 3-oxoacyl-[acyl-carrier protein] reductase: BAS3188, BAS3349, BAS3702, BAS4522, BAS3138, BAS3635, BAS1712, BAS2979, BAS0174.
(7) (3R)-3-Hydroxyhexanoyl-[acyl-carrier protein] <=> trans-Hex-2-enoyl-[acp]. (3R)-3-Hydroxyhexanoyl-[acyl-carrier protein] <=> trans-Hex-2-enoyl-[acp] + H2O (R04954, EC 4.2.1.59). Catalysed by 3-hydroxyacyl-[acyl-carrier-protein] dehydratase: BAS2701, BAS5116.
(8) trans-Hex-2-enoyl-[acp] <=> Hexanoyl-[acp]. Hexanoyl-[acp] + NAD+ <=> trans-Hex-2-enoyl-[acp] + NADH + H+ (R04955, EC 1.3.1.9). Catalysed by enoyl-[acyl-carrier protein] reductase I: BAS1139. Alternatively: Hexanoyl-[acp] + NADP+ <=> trans-Hex-2-enoyl-[acp] + NADPH + H+ (R04956, EC 1.3.1.10). Catalysed by enoyl-[acyl-carrier protein] reductase I: BAS1139.
(9) Hexanoyl-[acp] + Malonyl-[acyl-carrier protein] => 3-Oxooctanoyl-[acp]. Hexanoyl-[acp] + Malonyl-[acyl-carrier protein] <=> 3-Oxooctanoyl-[acp] + CO2 + Acyl-carrier protein (R04957, EC 2.3.1.179). Catalysed by 3-oxoacyl-[acyl-carrier-protein] synthase II: BAS1096.
(10) 3-Oxooctanoyl-[acp] <=> (3R)-3-Hydroxyoctanoyl-[acyl-carrier protein]. (3R)-3-Hydroxyoctanoyl-[acyl-carrier protein] + NADP+ <=> 3-Oxooctanoyl-[acp] + NADPH + H+ (R04536, EC 1.1.1.100). Catalysed by 3-oxoacyl-[acyl-carrier protein] reductase: BAS3188, BAS3349, BAS3702, BAS4522, BAS3138, BAS3635, BAS1712, BAS2979, BAS0174.
(11) (3R)-3-Hydroxyoctanoyl-[acyl-carrier protein] <=> trans-Oct-2-enoyl-[acp]. (3R)-3-Hydroxyoctanoyl-[acyl-carrier protein] <=> trans-Oct-2-enoyl-[acp] + H2O (R04537, EC 4.2.1.59). Catalysed by 3-hydroxyacyl-[acyl-carrier-protein] dehydratase: BAS2701, BAS5116.
(12) trans-Oct-2-enoyl-[acp] <=> Octanoyl-[acp]. Octanoyl-[acp] + NAD+ <=> trans-Oct-2-enoyl-[acp] + NADH + H+ (R04958, EC 1.3.1.9). Catalysed by enoyl-[acyl-carrier protein] reductase I: BAS1139. Alternatively: Octanoyl-[acp] + NADP+ <=> trans-Oct-2-enoyl-[acp] + NADPH + H+ (R04959, EC 1.3.1.10). Catalysed by enoyl-[acyl-carrier protein] reductase I: BAS1139.
(13) Octanoyl-[acp] + Malonyl-[acyl-carrier protein] => 3-Oxodecanoyl-[acp]. Octanoyl-[acp] + Malonyl-[acyl-carrier protein] <=> 3-Oxodecanoyl-[acp] + CO2 + Acyl-carrier protein (R04960, EC 2.3.1.179). Catalysed by 3-oxoacyl-[acyl-carrier-protein] synthase II: BAS1096.
(14) 3-Oxodecanoyl-[acp] <=> (3R)-3-Hydroxydecanoyl-[acyl-carrier protein]. (3R)-3-Hydroxydecanoyl-[acyl-carrier protein] + NADP+ <=> 3-Oxodecanoyl-[acp] + NADPH (R04534, EC 1.1.1.100). Catalysed by 3-oxoacyl-[acyl-carrier protein] reductase: BAS3188, BAS3349, BAS3702, BAS4522, BAS3138, BAS3635, BAS1712, BAS2979, BAS0174.
(15) (3R)-3-Hydroxydecanoyl-[acyl-carrier protein] <=> trans-Dec-2-enoyl-[acp]. (3R)-3-Hydroxydecanoyl-[acyl-carrier protein] <=> trans-Dec-2-enoyl-[acp] + H2O (R04535, EC 4.2.1.59). Catalysed by 3-hydroxyacyl-[acyl-carrier-protein] dehydratase: BAS2701, BAS5116.
(16) trans-Dec-2-enoyl-[acp] <=> Decanoyl-[acp]. Decanoyl-[acp] + NAD+ <=> trans-Dec-2-enoyl-[acp] + NADH + H+ (R04961, EC 1.3.1.9). Catalysed by enoyl-[acyl-carrier protein] reductase I: BAS1139. Alternatively: Decanoyl-[acp] + NADP+ <=> trans-Dec-2-enoyl-[acp] + NADPH + H+ (R04962, EC 1.3.1.10). Catalysed by enoyl-[acyl-carrier protein] reductase I: BAS1139.
(17) Decanoyl-[acp] + Malonyl-[acyl-carrier protein] => 3-Oxododecanoyl-[acp]. Decanoyl-[acp] + Malonyl-[acyl-carrier protein] <=> 3-Oxododecanoyl-[acp] + CO2 + Acyl-carrier protein (R04963, EC 2.3.1.179). Catalysed by 3-oxoacyl-[acyl-carrier-protein] synthase II: BAS1096.
(18) 3-Oxododecanoyl-[acp] <=> (3R)-3-Hydroxydodecanoyl-[acyl-carrier protein]. (3R)-3-Hydroxydodecanoyl-[acyl-carrier protein] + NADP+ <=> 3-Oxododecanoyl-[acp] + NADPH + H+ (R04964, EC 1.1.1.100). Catalysed by 3-oxoacyl-[acyl-carrier protein] reductase: BAS3188, BAS3349, BAS3702, BAS4522, BAS3138, BAS3635, BAS1712, BAS2979, BAS0174.
(19) (3R)-3-Hydroxydodecanoyl-[acyl-carrier protein] <=> trans-Dodec-2-enoyl-[acp]. (3R)-3-Hydroxydodecanoyl-[acyl-carrier protein] <=> trans-Dodec-2-enoyl-[acp] + H2O (R04965, EC 4.2.1.59). Catalysed by 3-hydroxyacyl-[acyl-carrier-protein] dehydratase: BAS2701, BAS5116.
(20) trans-Dodec-2-enoyl-[acp] <=> Dodecanoyl-[acyl-carrier protein]. Dodecanoyl-[acyl-carrier protein] + NAD+ <=> trans-Dodec-2-enoyl-[acp] + NADH + H+ (R04724, EC 1.3.1.9). Catalysed by enoyl-[acyl-carrier protein] reductase I: BAS1139. Alternatively: Dodecanoyl-[acyl-carrier protein] + NADP+ <=> trans-Dodec-2-enoyl-[acp] + NADPH + H+ (R04725, EC 1.3.1.10). Catalysed by enoyl-[acyl-carrier protein] reductase I: BAS1139.
(21) Dodecanoyl-[acyl-carrier protein] + Malonyl-[acyl-carrier protein] => 3-Oxotetradecanoyl-[acp]. Dodecanoyl-[acyl-carrier protein] + Malonyl-[acyl-carrier protein] <=> 3-Oxotetradecanoyl-[acp] + CO2 + Acyl-carrier protein (R04726, EC 2.3.1.179). Catalysed by 3-oxoacyl-[acyl-carrier-protein] synthase II: BAS1096.
(22) 3-Oxotetradecanoyl-[acp] <=> (3R)-3-Hydroxytetradecanoyl-[acyl-carrier protein]. (3R)-3-Hydroxytetradecanoyl-[acyl-carrier protein] + NADP+ <=> 3-Oxotetradecanoyl-[acp] + NADPH + H+ (R04566, EC 1.1.1.100). Catalysed by 3-oxoacyl-[acyl-carrier protein] reductase: BAS3188, BAS3349, BAS3702, BAS4522, BAS3138, BAS3635, BAS1712, BAS2979, BAS0174.
(23) (3R)-3-Hydroxytetradecanoyl-[acyl-carrier protein] <=> trans-Tetradec-2-enoyl-[acp]. (3R)-3-Hydroxytetradecanoyl-[acyl-carrier protein] <=> trans-Tetradec-2-enoyl-[acp] + H2O (R04568, EC 4.2.1.59). Catalysed by 3-hydroxyacyl-[acyl-carrier-protein] dehydratase: BAS2701, BAS5116.
(24) trans-Tetradec-2-enoyl-[acp] <=> Tetradecanoyl-[acp]. Tetradecanoyl-[acp] + NAD+ <=> trans-Tetradec-2-enoyl-[acp] + NADH + H+ (R04966, EC 1.3.1.9). Catalysed by enoyl-[acyl-carrier protein] reductase I: BAS1139. Alternatively: Tetradecanoyl-[acp] + NADP+ <=> trans-Tetradec-2-enoyl-[acp] + NADPH + H+ (R04967, EC 1.3.1.10). Catalysed by enoyl-[acyl-carrier protein] reductase I: BAS1139.
(25) Tetradecanoyl-[acp] + Malonyl-[acyl-carrier protein] => 3-Oxohexadecanoyl-[acp]. Tetradecanoyl-[acp] + Malonyl-[acyl-carrier protein] <=> 3-Oxohexadecanoyl-[acp] + CO2 + Acyl-carrier protein (R04968, EC 2.3.1.179). Catalysed by 3-oxoacyl-[acyl-carrier-protein] synthase II: BAS1096.
(26) 3-Oxohexadecanoyl-[acp] <=> (3R)-3-Hydroxypalmitoyl-[acyl-carrier protein]. (3R)-3-Hydroxypalmitoyl-[acyl-carrier protein] + NADP+ <=> 3-Oxohexadecanoyl-[acp] + NADPH + H+ (R04543, EC 1.1.1.100). Catalysed by 3-oxoacyl-[acyl-carrier protein] reductase: BAS3188, BAS3349, BAS3702, BAS4522, BAS3138, BAS3635, BAS1712, BAS2979, BAS0174.
(27) (3R)-3-Hydroxypalmitoyl-[acyl-carrier protein] <=> trans-Hexadec-2-enoyl-[acp]. (3R)-3-Hydroxypalmitoyl-[acyl-carrier protein] <=> trans-Hexadec-2-enoyl-[acp] + H2O (R04544, EC 4.2.1.59). Catalysed by 3-hydroxyacyl-[acyl-carrier-protein] dehydratase: BAS2701, BAS5116.
(28) trans-Hexadec-2-enoyl-[acp] <=> Hexadecanoyl-[acp]. Hexadecanoyl-[acp] + NAD+ <=> trans-Hexadec-2-enoyl-[acp] + NADH + H+ (R04969, EC 1.3.1.9). Catalysed by enoyl-[acyl-carrier protein] reductase I: BAS1139. Alternatively: Hexadecanoyl-[acp] + NADP+ <=> trans-Hexadec-2-enoyl-[acp] + NADPH + H+ (R04970, EC 1.3.1.10). Catalysed by enoyl-[acyl-carrier protein] reductase I: BAS1139.

Fatty acid biosynthesis, initiation (module M00082, complete in this genome):
(1) Acetyl-CoA <=> Malonyl-CoA. ATP + Acetyl-CoA + HCO3- <=> ADP + Orthophosphate + Malonyl-CoA (R00742, EC 6.4.1.2). Catalysed by acetyl-CoA carboxylase, biotin carboxylase subunit: BAS4088, BAS2370; acetyl-CoA carboxylase carboxyl transferase subunit alpha: BAS4494; acetyl-CoA carboxylase carboxyl transferase subunit beta: BAS4495; acetyl-CoA carboxylase biotin carboxyl carrier protein: BAS4089, BAS2371.
(2) Malonyl-CoA => Malonyl-[acyl-carrier protein]. Malonyl-CoA + Acyl-carrier protein <=> CoA + Malonyl-[acyl-carrier protein] (R01626, EC 2.3.1.39). Catalysed by [acyl-carrier-protein] S-malonyltransferase: BAS3703.
(3) From the substrate of step 1: Acetyl-CoA => Acetyl-[acyl-carrier protein]. Reaction R01624. No gene is listed for this step.
(4) Acetyl-[acyl-carrier protein] + Malonyl-[acyl-carrier protein] => Acetoacetyl-[acp]. Reaction R04355 (BAS1096), as in step 1 of module M00083.
  Alternative to steps 3-4: Acetyl-CoA + Malonyl-[acyl-carrier protein] => Acetoacetyl-[acp]. Acetyl-CoA + Malonyl-[acyl-carrier protein] <=> Acetoacetyl-[acp] + CoA + CO2 (R10707, EC 2.3.1.180). Catalysed by 3-oxoacyl-[acyl-carrier-protein] synthase III: BAS1095, BAS3018, BAS1691, BAS1791.

Further reactions:
  Hexadecanoic acid => Palmitoyl-CoA. ATP + Hexadecanoic acid + CoA <=> AMP + Palmitoyl-CoA + Diphosphate (R01280, EC 6.2.1.3). Catalysed by long-chain-fatty-acid---CoA ligase: BAS1019, BAS4422.
  Acyl-[acyl-carrier protein] + Malonyl-[acyl-carrier protein] => 3-Oxoacyl-[acyl-carrier protein]. Acyl-[acyl-carrier protein] + Malonyl-[acyl-carrier protein] <=> 3-Oxoacyl-[acyl-carrier protein] + CO2 + Acyl-carrier protein (R02768, EC 2.3.1.179). Catalysed by 3-oxoacyl-[acyl-carrier-protein] synthase II: BAS1096.
  3-Oxoacyl-[acyl-carrier protein] <=> (3R)-3-Hydroxyacyl-[acyl-carrier protein]. (3R)-3-Hydroxyacyl-[acyl-carrier protein] + NADP+ <=> 3-Oxoacyl-[acyl-carrier protein] + NADPH + H+ (R02767, EC 1.1.1.100). Catalysed by 3-oxoacyl-[acyl-carrier protein] reductase: BAS3188, BAS3349, BAS3702, BAS4522, BAS3138, BAS3635, BAS1712, BAS2979, BAS0174.
  (3R)-3-Hydroxyacyl-[acyl-carrier protein] <=> trans-2,3-Dehydroacyl-[acyl-carrier protein]. (3R)-3-Hydroxyacyl-[acyl-carrier protein] <=> trans-2,3-Dehydroacyl-[acyl-carrier protein] + H2O (R10208, EC 4.2.1.59). Catalysed by 3-hydroxyacyl-[acyl-carrier-protein] dehydratase: BAS2701, BAS5116.
  trans-2,3-Dehydroacyl-[acyl-carrier protein] <=> Acyl-[acyl-carrier protein]. Acyl-[acyl-carrier protein] + NAD+ <=> trans-2,3-Dehydroacyl-[acyl-carrier protein] + NADH + H+ (R01403, EC 1.3.1.9). Catalysed by enoyl-[acyl-carrier protein] reductase I: BAS1139.
  trans-2,3-Dehydroacyl-[acyl-carrier protein] <=> Acyl-[acyl-carrier protein]. Acyl-[acyl-carrier protein] + NADP+ <=> trans-2,3-Dehydroacyl-[acyl-carrier protein] + NADPH + H+ (R01404, EC 1.3.1.10). Catalysed by enoyl-[acyl-carrier protein] reductase I: BAS1139.
  Hexadecanoyl-[acp] + Malonyl-[acyl-carrier protein] => 3-Oxostearoyl-[acp]. Hexadecanoyl-[acp] + Malonyl-[acyl-carrier protein] <=> 3-Oxostearoyl-[acp] + Acyl-carrier protein + CO2 (R07762, EC 2.3.1.179). Catalysed by 3-oxoacyl-[acyl-carrier-protein] synthase II: BAS1096.
  3-Oxostearoyl-[acp] <=> (3R)-3-Hydroxyoctadecanoyl-[acyl-carrier protein]. 3-Oxostearoyl-[acp] + NADPH + H+ <=> (3R)-3-Hydroxyoctadecanoyl-[acyl-carrier protein] + NADP+ (R07763, EC 1.1.1.100). Catalysed by 3-oxoacyl-[acyl-carrier protein] reductase: BAS3188, BAS3349, BAS3702, BAS4522, BAS3138, BAS3635, BAS1712, BAS2979, BAS0174.
  (3R)-3-Hydroxyoctadecanoyl-[acyl-carrier protein] <=> (2E)-Octadecenoyl-[acp]. (3R)-3-Hydroxyoctadecanoyl-[acyl-carrier protein] <=> (2E)-Octadecenoyl-[acp] + H2O (R07764, EC 2.3.1.-, 4.2.1.-). Catalysed by 3-hydroxyacyl-[acyl-carrier-protein] dehydratase: BAS2701, BAS5116.
  (2E)-Octadecenoyl-[acp] <=> Octadecanoyl-[acyl-carrier protein]. (2E)-Octadecenoyl-[acp] + NADH + H+ <=> Octadecanoyl-[acyl-carrier protein] + NAD+ (R07765, EC 1.3.1.9). Catalysed by enoyl-[acyl-carrier protein] reductase I: BAS1139.
  Long-chain fatty acid => Long-chain acyl-CoA. ATP + Long-chain fatty acid + CoA <=> AMP + Diphosphate + Long-chain acyl-CoA (R00390, EC 6.2.1.3). Catalysed by long-chain-fatty-acid---CoA ligase: BAS1019, BAS4422.

Other genes on the map:
  BAS3701: acyl carrier protein [K02078]

Modules complete in this genome:
  beta-Oxidation, acyl-CoA synthesis (M00086)
  Fatty acid biosynthesis, initiation (M00082)
  Fatty acid biosynthesis, elongation (M00083)
